One subsystem of bin22.fa_assembly.RAST.mdl (vicru93/Community-scale-metabolic-modelling-in-AD), a genome-scale metabolic model of an organism or community that the file does not name: 4 reactions and 8 genes.
The model file names no subsystems; reactions are grouped by the subsystem or pathway that their identifiers have in BiGG, VMH, KEGG or MetaCyc, so a group may be only a fragment of its pathway.

1. acetaldehyde:NAD+ oxidoreductase (CoA-acetylating), EC 1.2.1.10
   NAD + CoA + Acetaldehyde ⇌ NADH + Acetyl-CoA + H+  (cytosol)
   Genes: bin22.fa_assembly.RAST.CDS.2853 and bin22.fa_assembly.RAST.CDS.2853_mRNA
   Rhea 23291; KEGG R00228; MetaNetX MNXR95210

2. L-phenylalanine carboxy-lyase (phenylethylamine-forming), EC 4.1.1.28, 4.1.1.53
   L-Phenylalanine + H+ → CO2 + Phenethylamine  (cytosol)
   Genes: bin22.fa_assembly.RAST.CDS.2
   Rhea 19718, 19720; KEGG R00699; MetaNetX MNXR102650

3. (S)-3-hydroxyacyl-CoA:NAD+ oxidoreductase, EC 1.1.1.35, 1.1.1.157
   NAD + 4 H+ + (3S)-3-Hydroxyadipyl-CoA ⇌ NADH + 3-Oxoadipyl-CoA  (cytosol)
   Genes: bin22.fa_assembly.RAST.CDS.1232 and bin22.fa_assembly.RAST.CDS.640
   Rhea 34854; KEGG R06941; MetaNetX MNXR100555

4. L-Phenylalanine:2-oxoglutarate aminotransferase, EC 2.6.1.58, 2.6.1.1, 2.6.1.57, 2.6.1.9, 2.6.1.5
   2-Oxoglutarate + L-Phenylalanine ⇌ L-Glutamate + Phenylpyruvate  (cytosol)
   Genes: (bin22.fa_assembly.RAST.CDS.981_mRNA and bin22.fa_assembly.RAST.CDS.981 and bin22.fa_assembly.RAST.CDS.841) or bin22.fa_assembly.RAST.CDS.841
   Rhea 25155; KEGG R00694; MetaNetX MNXR126234, MNXR138701

Genes: bin22.fa_assembly.RAST.CDS.2853, bin22.fa_assembly.RAST.CDS.2853_mRNA, bin22.fa_assembly.RAST.CDS.2, bin22.fa_assembly.RAST.CDS.1232, bin22.fa_assembly.RAST.CDS.640, bin22.fa_assembly.RAST.CDS.981_mRNA, bin22.fa_assembly.RAST.CDS.981, bin22.fa_assembly.RAST.CDS.841

Subsystem: Phenylalanine metabolism